6D03 (sirno/niche_expansion_data): Tyrosine, Tryptophan, and Phenylalanine Metabolism
Organism: an organism or community that the file does not name
21 reactions and 30 genes.
The model file names no subsystems; reactions are grouped by the subsystem or pathway that their identifiers have in BiGG, VMH, KEGG or MetaCyc, so a group may be only a fragment of its pathway.

1. 3-deoxy-D-arabino-heptulosonate 7-phosphate synthetase, EC 2.5.1.54
   D-Erythrose 4-phosphate + H2O + Phosphoenolpyruvate -> 2-Dehydro-3-deoxy-D-arabino-heptonate 7-phosphate + Phosphate  (cytosol)
   Genes: SEED_fig_666_1451_peg_106 or SEED_fig_666_1451_peg_1513 or SEED_fig_666_1451_peg_3325 or SEED_fig_666_1451_peg_5233

2. 3-dehydroquinate synthase, EC 4.2.3.4
   2-Dehydro-3-deoxy-D-arabino-heptonate 7-phosphate -> 3-Dehydroquinate + Phosphate  (cytosol)
   Genes: SEED_fig_666_1451_peg_3484

3. 3-dehydroquinate dehydratase, irreversible, EC 4.2.1.10
   3-Dehydroquinate -> 3-Dehydroshikimate + H2O  (cytosol)
   Genes: SEED_fig_666_1451_peg_3079 or SEED_fig_666_1451_peg_3560

4. Shikimate dehydrogenase, EC 1.1.1.282
   3-Dehydroshikimate + H+ + NADPH <-> NADP+ + Shikimate  (cytosol)
   Genes: SEED_fig_666_1451_peg_4722

5. Shikimate kinase, EC 2.7.1.71
   ATP + Shikimate -> ADP + H+ + Shikimate 5-phosphate  (cytosol)
   Genes: SEED_fig_666_1451_peg_3483

6. 3-phosphoshikimate 1-carboxyvinyltransferase, EC 2.5.1.19
   Phosphoenolpyruvate + Shikimate 5-phosphate <-> 5-O-(1-Carboxyvinyl)-3-phosphoshikimate + Phosphate  (cytosol)
   Genes: SEED_fig_666_1451_peg_1496

7. Chorismate synthase, EC 4.2.3.5
   5-O-(1-Carboxyvinyl)-3-phosphoshikimate -> Chorismate + Phosphate  (cytosol)
   Genes: SEED_fig_666_1451_peg_1915

8. Anthranilate synthase, EC 4.1.3.27
   Chorismate + L-Glutamine -> Anthranilate + L-Glutamate + H+ + Pyruvate  (cytosol)
   Genes: SEED_fig_666_1451_peg_1199 or SEED_fig_666_1451_peg_3520 or SEED_fig_666_1451_peg_5626 or (SEED_fig_666_1451_peg_5626 and SEED_fig_666_1451_peg_5628) or (SEED_fig_666_1451_peg_5627 and SEED_fig_666_1451_peg_5628)

9. Anthranilate phosphoribosyltransferase, EC 2.4.2.18
   Anthranilate + 5-Phospho-alpha-D-ribose 1-diphosphate -> Diphosphate + N-(5-Phospho-D-ribosyl)anthranilate  (cytosol)
   Genes: SEED_fig_666_1451_peg_1045 or SEED_fig_666_1451_peg_5626 or SEED_fig_666_1451_peg_5627

10. Phosphoribosylanthranilate isomerase (irreversible), EC 5.3.1.24
   N-(5-Phospho-D-ribosyl)anthranilate -> 1-(2-Carboxyphenylamino)-1-deoxy-D-ribulose 5-phosphate  (cytosol)
   Genes: SEED_fig_666_1451_peg_5625

11. Indole-3-glycerol-phosphate synthase, EC 4.1.1.48
   1-(2-Carboxyphenylamino)-1-deoxy-D-ribulose 5-phosphate + H+ -> C'-(3-Indolyl)-glycerol 3-phosphate + CO2 + H2O  (cytosol)
   Genes: SEED_fig_666_1451_peg_5625

12. Tryptophan synthase (indoleglycerol phosphate), EC 4.2.1.20
   C'-(3-Indolyl)-glycerol 3-phosphate + L-Serine -> Glyceraldehyde 3-phosphate + H2O + L-Tryptophan  (cytosol)
   Genes: SEED_fig_666_1451_peg_5623 and SEED_fig_666_1451_peg_5624

13. Tryptophanase (L-tryptophan), EC 4.1.99.1
   H2O + L-Tryptophan <-> Indole + Ammonium + Pyruvate  (cytosol)
   Genes: SEED_fig_666_1451_peg_1597

14. Tryptophan synthase (indole), EC 4.2.1.20
   Indole + L-Serine -> H2O + L-Tryptophan  (cytosol)
   Genes: SEED_fig_666_1451_peg_5623 and SEED_fig_666_1451_peg_5624

15. Tryptophan synthase (indoleglycerol phosphate), EC 4.2.1.20
   C'-(3-Indolyl)-glycerol 3-phosphate -> Glyceraldehyde 3-phosphate + Indole  (cytosol)
   Genes: SEED_fig_666_1451_peg_5623 and SEED_fig_666_1451_peg_5624

16. Phenylalanine transaminase, EC 2.6.1.9
   2-Oxoglutarate + L-Phenylalanine <-> L-Glutamate + Phenylpyruvate  (cytosol)
   Genes: SEED_fig_666_1451_peg_4192 or SEED_fig_666_1451_peg_4340 or SEED_fig_666_1451_peg_4526 or SEED_fig_666_1451_peg_4826 or SEED_fig_666_1451_peg_5439 or SEED_fig_666_1451_peg_5611

17. Tyrosine transaminase, EC 2.6.1.1, 2.6.1.5, 2.6.1.57
   2-Oxoglutarate + L-Tyrosine <-> 3-(4-Hydroxyphenyl)pyruvate + L-Glutamate  (cytosol)
   Genes: SEED_fig_666_1451_peg_4192 or SEED_fig_666_1451_peg_4526 or SEED_fig_666_1451_peg_4826 or SEED_fig_666_1451_peg_5611

18. Indolepyruvate ferredoxin oxidoreductase (phenylpyvurate)
   CoA + Phenylpyruvate + Ferredoxin (oxidized form 4:2) <-> CO2 + H+ + Phenylacetyl-CoA + Ferredoxin (reduced form 4:2)  (cytosol)
   Genes: SEED_fig_666_1451_peg_2081

19. Chorismate mutase, EC 5.4.99.5
   Chorismate -> Prephenate  (cytosol)
   Genes: SEED_fig_666_1451_peg_1504 or SEED_fig_666_1451_peg_1512

20. Prephenate dehydrogenase, EC 1.3.1.12
   NAD+ + Prephenate -> 3-(4-Hydroxyphenyl)pyruvate + CO2 + NADH  (cytosol)
   Genes: SEED_fig_666_1451_peg_1512

21. Prephenate dehydratase, EC 4.2.1.91
   H+ + Prephenate -> CO2 + H2O + Phenylpyruvate  (cytosol)
   Genes: SEED_fig_666_1451_peg_1504

Genes: SEED_fig_666_1451_peg_1045, SEED_fig_666_1451_peg_5626, SEED_fig_666_1451_peg_5627, SEED_fig_666_1451_peg_1199, SEED_fig_666_1451_peg_3520, SEED_fig_666_1451_peg_5628, SEED_fig_666_1451_peg_1504, SEED_fig_666_1451_peg_1512, SEED_fig_666_1451_peg_1915, SEED_fig_666_1451_peg_106, SEED_fig_666_1451_peg_1513, SEED_fig_666_1451_peg_3325, SEED_fig_666_1451_peg_5233, SEED_fig_666_1451_peg_3484, SEED_fig_666_1451_peg_3079, SEED_fig_666_1451_peg_3560, SEED_fig_666_1451_peg_5625, SEED_fig_666_1451_peg_2081, SEED_fig_666_1451_peg_4192, SEED_fig_666_1451_peg_4340, SEED_fig_666_1451_peg_4526, SEED_fig_666_1451_peg_4826, SEED_fig_666_1451_peg_5439, SEED_fig_666_1451_peg_5611, SEED_fig_666_1451_peg_1496, SEED_fig_666_1451_peg_4722, SEED_fig_666_1451_peg_3483, SEED_fig_666_1451_peg_1597, SEED_fig_666_1451_peg_5623, SEED_fig_666_1451_peg_5624